One subsystem of The Consensus Genome-Scale Metabolic Model of Yeast (hongzhonglu/digital_cell_course), a genome-scale metabolic model of Saccharomyces cerevisiae S288C: 23 reactions and 14 genes.

1. adenosylmethionine decarboxylase, EC 4.1.1.50
   H+ + S-adenosyl-L-methionine => CO2 + S-adenosylmethioninamine  (cytoplasm)
   Genes: SPE2
   Evidence: PMID 3087344
   KEGG R00178; MetaNetX MNXR95455

2. spermidine synthase, EC 2.5.1.16
   putrescine + S-adenosylmethioninamine => 5'-S-methyl-5'-thioadenosine + H+ + spermidine  (cytoplasm)
   Genes: SPE3
   KEGG R01920; MetaNetX MNXR95860

3. deoxyhypusine synthase, cytosolic/mitochondrial, EC 2.5.1.46
   H2O [cytoplasm] + spermidine [cytoplasm] + ubiquinone-6 [mitochondrion] => 4-aminobutanal [cytoplasm] + trimethylenediamine [cytoplasm] + ubiquinol-6 [mitochondrion]
   Genes: DYS1
   MetaNetX MNXR136013

4. spermine synthase, EC 2.5.1.22
   S-adenosylmethioninamine + spermidine => 5'-S-methyl-5'-thioadenosine + H+ + spermine  (cytoplasm)
   Genes: SPE4
   KEGG R02869; MetaNetX MNXR96042

5. poylamine oxidase, EC 1.5.3.17
   H2O + oxygen + spermine => 3-aminopropanal + hydrogen peroxide + spermidine  (cytoplasm)
   Genes: FMS1
   Evidence: PMID 12670477
   KEGG R09076; MetaNetX MNXR103059

6. spermidine acetyltransferase
   acetyl-CoA + spermidine => CoA + H+ + N(1)-acetylspermidine  (cytoplasm)
   MetaNetX MNXR104491

7. Aminobutyraldehyde dehydrogenase, EC 1.2.1.5
   4-aminobutanal + H2O + NAD => gamma-aminobutyrate + 2 H+ + NADH  (mitochondrion)
   Genes: ALD4
   KEGG R02549; MetaNetX MNXR95191

8. L-1-pyrroline-3-hydroxy-5-carboxylate dehydrogenase, EC 1.2.1.88
   1-pyrroline-3-hydroxy-5-carboxylic acid + 2 H2O + NAD <=> erythro-4-hydroxy-L-glutamic acid + H+ + NADH  (mitochondrion)
   Genes: PUT2
   KEGG R04444; MetaNetX MNXR102616

9. L-4-hydroxyglutamate semialdehyde dehydrogenase, EC 1.2.1.88
   H2O + L-4-hydroxyglutamic semialdehyde + NAD <=> erythro-4-hydroxy-L-glutamic acid + 2 H+ + NADH  (mitochondrion)
   Genes: PUT2
   KEGG R05051; MetaNetX MNXR95015

10. L-erythro-4-hydroxyglutamate:2-oxoglutarate aminotransferase, EC 2.6.1.1
   2-oxoglutarate + erythro-4-hydroxy-L-glutamic acid => 4-hydroxy-2-oxoglutarate + L-glutamate  (mitochondrion)
   Genes: AAT1
   KEGG R03266; MetaNetX MNXR97908

11. L-erythro-4-hydroxyglutamate:2-oxoglutarate aminotransferase, EC 2.6.1.1
   2-oxoglutarate + erythro-4-hydroxy-L-glutamic acid => 4-hydroxy-2-oxoglutarate + L-glutamate  (cytoplasm)
   Genes: AAT2
   KEGG R03266; MetaNetX MNXR97908

12. glutamate 5-kinase, EC 2.7.2.11
   ATP + L-glutamate => ADP + L-gamma-glutamyl phosphate  (cytoplasm)
   Genes: PRO1
   KEGG R00239; MetaNetX MNXR100277

13. glutamate-5-semialdehyde dehydrogenase, EC 1.2.1.41
   H+ + L-gamma-glutamyl phosphate + NADPH => L-glutamic 5-semialdehyde + NADP(+) + phosphate  (cytoplasm)
   Genes: PRO2
   KEGG R03313; MetaNetX MNXR99896

14. L-glutamate 5-semialdehyde dehydratase
   L-glutamic 5-semialdehyde <=> 1-pyrroline-5-carboxylate + H+ + H2O  (cytoplasm)
   KEGG R03314; MetaNetX MNXR99897

15. pyrroline-5-carboxylate reductase, EC 1.5.1.2
   1-pyrroline-5-carboxylate + 2 H+ + NADPH => L-proline + NADP(+)  (cytoplasm)
   Genes: PRO3
   KEGG R01251; MetaNetX MNXR102302

16. L-erythro-4-hydroxyglutamate:2-oxoglutarate aminotransferase, EC 2.6.1.1
   2-oxoglutarate + erythro-4-hydroxy-L-glutamic acid => 4-hydroxy-2-oxoglutarate + L-glutamate  (peroxisome)
   Genes: AAT2
   KEGG R03266; MetaNetX MNXR97908

17. ornithine decarboxylase, EC 4.1.1.17
   H+ + ornithine => CO2 + putrescine  (cytoplasm)
   Genes: SPE1
   KEGG R00670; MetaNetX MNXR102209

18. ornithine transaminase, EC 2.6.1.13
   2-oxoglutarate + ornithine => L-glutamate + L-glutamic 5-semialdehyde  (cytoplasm)
   Genes: CAR2
   KEGG R00667; MetaNetX MNXR102220

19. L-1-pyrroline-3-hydroxy-5-carboxylate spontaneous conversion to L-4-hydroxyglutamate semialdehyde
   1-pyrroline-3-hydroxy-5-carboxylic acid + H+ + H2O => L-4-hydroxyglutamic semialdehyde  (mitochondrion)

20. R07420
   N-phosphocreatine => phosphate + creatinine  (cytoplasm)
   KEGG R07420; MetaNetX MNXR111061
   Note: added after the Biolog update (PR #149); seed:rxn05129;N-phosphocreatine_P Source

21. ATP:L-arginine Nomega-phosphotransferase, EC 2.7.3.3
   ADP + H+ + N(omega)-phospho-L-arginine <=> ATP + L-arginine  (cytoplasm)
   KEGG R00554; MetaNetX MNXR95943
   Note: added after the Biolog update (PR #149); rhea:22940;N(omega)-phospho-L-arginine_P Source

22. L-hydroxyproline reductase (NADP), EC 1.5.1.2
   1-pyrroline-3-hydroxy-5-carboxylic acid + 2 H+ + NADPH => NADP(+) + trans-4-hydroxy-L-proline  (cytoplasm)
   Genes: PRO3
   KEGG R03293; MetaNetX MNXR100699

23. trans-4-hydroxy-L-proline dehydrogenase, EC 1.5.1.2
   NAD + trans-4-hydroxy-L-proline <=> 1-pyrroline-3-hydroxy-5-carboxylic acid + 2 H+ + NADH  (cytoplasm)
   Genes: PRO3
   KEGG R03291; MetaNetX MNXR100698
   Note: New rxns from databases curation (PR #304)

Subsystem: Arginine and proline metabolism